Pathway: Metabolic pathways - Lactobacillus helveticus KLDS1.8701 (part 1 of 3)
KEGG pathway lhd01100
Organism: Lactobacillus helveticus KLDS1.8701 (Prokaryotes > Bacteria > Bacilli > Lactobacillus)
Genes are placed on KEGG's reference pathway by orthology. The organism may not use every step.
Class: Pathway map

Fatty acid biosynthesis, elongation (module M00083, complete in this genome):
1. Acetyl-[acyl-carrier protein] + Malonyl-[acyl-carrier protein] <=> Acetoacetyl-[acp]. Acetyl-[acyl-carrier protein] + Malonyl-[acyl-carrier protein] <=> Acetoacetyl-[acp] + CO2 + Acyl-carrier protein (R04355, EC 2.3.1.179). Catalysed by 3-oxoacyl-[acyl-carrier-protein] synthase II: HUO_00085.
2. Acetoacetyl-[acp] <=> (3R)-3-Hydroxybutanoyl-[acyl-carrier protein]. (3R)-3-Hydroxybutanoyl-[acyl-carrier protein] + NADP+ <=> Acetoacetyl-[acp] + NADPH + H+ (R04533, EC 1.1.1.100). Catalysed by 3-oxoacyl-[acyl-carrier protein] reductase: HUO_00090, HUO_08710.
3. (3R)-3-Hydroxybutanoyl-[acyl-carrier protein] <=> But-2-enoyl-[acyl-carrier protein]. (3R)-3-Hydroxybutanoyl-[acyl-carrier protein] <=> But-2-enoyl-[acyl-carrier protein] + H2O (R04428, EC 4.2.1.59). Catalysed by 3-hydroxyacyl-[acyl-carrier-protein] dehydratase: HUO_00075, HUO_00115.
4. But-2-enoyl-[acyl-carrier protein] <=> Butyryl-[acp]. Butyryl-[acp] + NAD+ <=> But-2-enoyl-[acyl-carrier protein] + NADH + H+ (R04429, EC 1.3.1.9). Catalysed by enoyl-[acyl-carrier protein] reductase I: HUO_00055. Alternatively: Butyryl-[acp] + NADP+ <=> But-2-enoyl-[acyl-carrier protein] + NADPH + H+ (R04430, EC 1.3.1.10). Catalysed by enoyl-[acyl-carrier protein] reductase I: HUO_00055.
5. Butyryl-[acp] + Malonyl-[acyl-carrier protein] <=> 3-Oxohexanoyl-[acp]. Butyryl-[acp] + Malonyl-[acyl-carrier protein] <=> 3-Oxohexanoyl-[acp] + CO2 + Acyl-carrier protein (R04952, EC 2.3.1.179). Catalysed by 3-oxoacyl-[acyl-carrier-protein] synthase II: HUO_00085.
6. 3-Oxohexanoyl-[acp] <=> (3R)-3-Hydroxyhexanoyl-[acyl-carrier protein]. (3R)-3-Hydroxyhexanoyl-[acyl-carrier protein] + NADP+ <=> 3-Oxohexanoyl-[acp] + NADPH + H+ (R04953, EC 1.1.1.100). Catalysed by 3-oxoacyl-[acyl-carrier protein] reductase: HUO_00090, HUO_08710.
7. (3R)-3-Hydroxyhexanoyl-[acyl-carrier protein] <=> trans-Hex-2-enoyl-[acp]. (3R)-3-Hydroxyhexanoyl-[acyl-carrier protein] <=> trans-Hex-2-enoyl-[acp] + H2O (R04954, EC 4.2.1.59). Catalysed by 3-hydroxyacyl-[acyl-carrier-protein] dehydratase: HUO_00075, HUO_00115.
8. trans-Hex-2-enoyl-[acp] <=> Hexanoyl-[acp]. Hexanoyl-[acp] + NAD+ <=> trans-Hex-2-enoyl-[acp] + NADH + H+ (R04955, EC 1.3.1.9). Catalysed by enoyl-[acyl-carrier protein] reductase I: HUO_00055. Alternatively: Hexanoyl-[acp] + NADP+ <=> trans-Hex-2-enoyl-[acp] + NADPH + H+ (R04956, EC 1.3.1.10). Catalysed by enoyl-[acyl-carrier protein] reductase I: HUO_00055.
9. Hexanoyl-[acp] + Malonyl-[acyl-carrier protein] <=> 3-Oxooctanoyl-[acp]. Hexanoyl-[acp] + Malonyl-[acyl-carrier protein] <=> 3-Oxooctanoyl-[acp] + CO2 + Acyl-carrier protein (R04957, EC 2.3.1.179). Catalysed by 3-oxoacyl-[acyl-carrier-protein] synthase II: HUO_00085.
10. 3-Oxooctanoyl-[acp] <=> (3R)-3-Hydroxyoctanoyl-[acyl-carrier protein]. (3R)-3-Hydroxyoctanoyl-[acyl-carrier protein] + NADP+ <=> 3-Oxooctanoyl-[acp] + NADPH + H+ (R04536, EC 1.1.1.100). Catalysed by 3-oxoacyl-[acyl-carrier protein] reductase: HUO_00090, HUO_08710.
11. (3R)-3-Hydroxyoctanoyl-[acyl-carrier protein] <=> trans-Oct-2-enoyl-[acp]. (3R)-3-Hydroxyoctanoyl-[acyl-carrier protein] <=> trans-Oct-2-enoyl-[acp] + H2O (R04537, EC 4.2.1.59). Catalysed by 3-hydroxyacyl-[acyl-carrier-protein] dehydratase: HUO_00075, HUO_00115.
12. trans-Oct-2-enoyl-[acp] <=> Octanoyl-[acp]. Octanoyl-[acp] + NAD+ <=> trans-Oct-2-enoyl-[acp] + NADH + H+ (R04958, EC 1.3.1.9). Catalysed by enoyl-[acyl-carrier protein] reductase I: HUO_00055. Alternatively: Octanoyl-[acp] + NADP+ <=> trans-Oct-2-enoyl-[acp] + NADPH + H+ (R04959, EC 1.3.1.10). Catalysed by enoyl-[acyl-carrier protein] reductase I: HUO_00055.
13. Octanoyl-[acp] + Malonyl-[acyl-carrier protein] <=> 3-Oxodecanoyl-[acp]. Octanoyl-[acp] + Malonyl-[acyl-carrier protein] <=> 3-Oxodecanoyl-[acp] + CO2 + Acyl-carrier protein (R04960, EC 2.3.1.179). Catalysed by 3-oxoacyl-[acyl-carrier-protein] synthase II: HUO_00085.
14. 3-Oxodecanoyl-[acp] <=> (3R)-3-Hydroxydecanoyl-[acyl-carrier protein]. (3R)-3-Hydroxydecanoyl-[acyl-carrier protein] + NADP+ <=> 3-Oxodecanoyl-[acp] + NADPH (R04534, EC 1.1.1.100). Catalysed by 3-oxoacyl-[acyl-carrier protein] reductase: HUO_00090, HUO_08710.
15. (3R)-3-Hydroxydecanoyl-[acyl-carrier protein] <=> trans-Dec-2-enoyl-[acp]. (3R)-3-Hydroxydecanoyl-[acyl-carrier protein] <=> trans-Dec-2-enoyl-[acp] + H2O (R04535, EC 4.2.1.59). Catalysed by 3-hydroxyacyl-[acyl-carrier-protein] dehydratase: HUO_00075, HUO_00115.
16. trans-Dec-2-enoyl-[acp] <=> Decanoyl-[acp]. Decanoyl-[acp] + NAD+ <=> trans-Dec-2-enoyl-[acp] + NADH + H+ (R04961, EC 1.3.1.9). Catalysed by enoyl-[acyl-carrier protein] reductase I: HUO_00055. Alternatively: Decanoyl-[acp] + NADP+ <=> trans-Dec-2-enoyl-[acp] + NADPH + H+ (R04962, EC 1.3.1.10). Catalysed by enoyl-[acyl-carrier protein] reductase I: HUO_00055.
17. Decanoyl-[acp] + Malonyl-[acyl-carrier protein] <=> 3-Oxododecanoyl-[acp]. Decanoyl-[acp] + Malonyl-[acyl-carrier protein] <=> 3-Oxododecanoyl-[acp] + CO2 + Acyl-carrier protein (R04963, EC 2.3.1.179). Catalysed by 3-oxoacyl-[acyl-carrier-protein] synthase II: HUO_00085.
18. 3-Oxododecanoyl-[acp] <=> (3R)-3-Hydroxydodecanoyl-[acyl-carrier protein]. (3R)-3-Hydroxydodecanoyl-[acyl-carrier protein] + NADP+ <=> 3-Oxododecanoyl-[acp] + NADPH + H+ (R04964, EC 1.1.1.100). Catalysed by 3-oxoacyl-[acyl-carrier protein] reductase: HUO_00090, HUO_08710.
19. (3R)-3-Hydroxydodecanoyl-[acyl-carrier protein] <=> trans-Dodec-2-enoyl-[acp]. (3R)-3-Hydroxydodecanoyl-[acyl-carrier protein] <=> trans-Dodec-2-enoyl-[acp] + H2O (R04965, EC 4.2.1.59). Catalysed by 3-hydroxyacyl-[acyl-carrier-protein] dehydratase: HUO_00075, HUO_00115.
20. trans-Dodec-2-enoyl-[acp] <=> Dodecanoyl-[acyl-carrier protein]. Dodecanoyl-[acyl-carrier protein] + NAD+ <=> trans-Dodec-2-enoyl-[acp] + NADH + H+ (R04724, EC 1.3.1.9). Catalysed by enoyl-[acyl-carrier protein] reductase I: HUO_00055. Alternatively: Dodecanoyl-[acyl-carrier protein] + NADP+ <=> trans-Dodec-2-enoyl-[acp] + NADPH + H+ (R04725, EC 1.3.1.10). Catalysed by enoyl-[acyl-carrier protein] reductase I: HUO_00055.
21. Dodecanoyl-[acyl-carrier protein] + Malonyl-[acyl-carrier protein] <=> 3-Oxotetradecanoyl-[acp]. Dodecanoyl-[acyl-carrier protein] + Malonyl-[acyl-carrier protein] <=> 3-Oxotetradecanoyl-[acp] + CO2 + Acyl-carrier protein (R04726, EC 2.3.1.179). Catalysed by 3-oxoacyl-[acyl-carrier-protein] synthase II: HUO_00085.
22. 3-Oxotetradecanoyl-[acp] <=> (3R)-3-Hydroxytetradecanoyl-[acyl-carrier protein]. (3R)-3-Hydroxytetradecanoyl-[acyl-carrier protein] + NADP+ <=> 3-Oxotetradecanoyl-[acp] + NADPH + H+ (R04566, EC 1.1.1.100). Catalysed by 3-oxoacyl-[acyl-carrier protein] reductase: HUO_00090, HUO_08710.
23. (3R)-3-Hydroxytetradecanoyl-[acyl-carrier protein] <=> trans-Tetradec-2-enoyl-[acp]. (3R)-3-Hydroxytetradecanoyl-[acyl-carrier protein] <=> trans-Tetradec-2-enoyl-[acp] + H2O (R04568, EC 4.2.1.59). Catalysed by 3-hydroxyacyl-[acyl-carrier-protein] dehydratase: HUO_00075, HUO_00115.
24. trans-Tetradec-2-enoyl-[acp] <=> Tetradecanoyl-[acp]. Tetradecanoyl-[acp] + NAD+ <=> trans-Tetradec-2-enoyl-[acp] + NADH + H+ (R04966, EC 1.3.1.9). Catalysed by enoyl-[acyl-carrier protein] reductase I: HUO_00055. Alternatively: Tetradecanoyl-[acp] + NADP+ <=> trans-Tetradec-2-enoyl-[acp] + NADPH + H+ (R04967, EC 1.3.1.10). Catalysed by enoyl-[acyl-carrier protein] reductase I: HUO_00055.
25. Tetradecanoyl-[acp] + Malonyl-[acyl-carrier protein] <=> 3-Oxohexadecanoyl-[acp]. Tetradecanoyl-[acp] + Malonyl-[acyl-carrier protein] <=> 3-Oxohexadecanoyl-[acp] + CO2 + Acyl-carrier protein (R04968, EC 2.3.1.179). Catalysed by 3-oxoacyl-[acyl-carrier-protein] synthase II: HUO_00085.
26. 3-Oxohexadecanoyl-[acp] <=> (3R)-3-Hydroxypalmitoyl-[acyl-carrier protein]. (3R)-3-Hydroxypalmitoyl-[acyl-carrier protein] + NADP+ <=> 3-Oxohexadecanoyl-[acp] + NADPH + H+ (R04543, EC 1.1.1.100). Catalysed by 3-oxoacyl-[acyl-carrier protein] reductase: HUO_00090, HUO_08710.
27. (3R)-3-Hydroxypalmitoyl-[acyl-carrier protein] <=> trans-Hexadec-2-enoyl-[acp]. (3R)-3-Hydroxypalmitoyl-[acyl-carrier protein] <=> trans-Hexadec-2-enoyl-[acp] + H2O (R04544, EC 4.2.1.59). Catalysed by 3-hydroxyacyl-[acyl-carrier-protein] dehydratase: HUO_00075, HUO_00115.
28. trans-Hexadec-2-enoyl-[acp] <=> Hexadecanoyl-[acp]. Hexadecanoyl-[acp] + NAD+ <=> trans-Hexadec-2-enoyl-[acp] + NADH + H+ (R04969, EC 1.3.1.9). Catalysed by enoyl-[acyl-carrier protein] reductase I: HUO_00055. Alternatively: Hexadecanoyl-[acp] + NADP+ <=> trans-Hexadec-2-enoyl-[acp] + NADPH + H+ (R04970, EC 1.3.1.10). Catalysed by enoyl-[acyl-carrier protein] reductase I: HUO_00055.

Tetrahydrofolate biosynthesis, GTP => THF (module M00126, complete in this genome):
1. GTP <=> Formamidopyrimidine nucleoside triphosphate. GTP + H2O <=> Formamidopyrimidine nucleoside triphosphate (R00428, EC 3.5.4.16). Catalysed by GTP cyclohydrolase IA: HUO_06155.
2. Formamidopyrimidine nucleoside triphosphate <=> 2,5-Diaminopyrimidine nucleoside triphosphate. Formamidopyrimidine nucleoside triphosphate + H2O <=> 2,5-Diaminopyrimidine nucleoside triphosphate + Formate (R05046, EC 3.5.4.16). Catalysed by GTP cyclohydrolase IA: HUO_06155.
3. 2,5-Diaminopyrimidine nucleoside triphosphate <=> 2,5-Diamino-6-(5'-triphosphoryl-3',4'-trihydroxy-2'-oxopentyl)-amino-4-oxopyrimidine (R05048, EC 3.5.4.16). Catalysed by GTP cyclohydrolase IA: HUO_06155.
4. 2,5-Diamino-6-(5'-triphosphoryl-3',4'-trihydroxy-2'-oxopentyl)-amino-4-oxopyrimidine <=> 7,8-Dihydroneopterin 3'-triphosphate. 7,8-Dihydroneopterin 3'-triphosphate + H2O <=> 2,5-Diamino-6-(5'-triphosphoryl-3',4'-trihydroxy-2'-oxopentyl)-amino-4-oxopyrimidine (R04639, EC 3.5.4.16). Catalysed by GTP cyclohydrolase IA: HUO_06155.
5. 7,8-Dihydroneopterin 3'-triphosphate <=> Dihydroneopterin phosphate. 7,8-Dihydroneopterin 3'-triphosphate + H2O <=> Dihydroneopterin phosphate + Diphosphate (R04638, EC 3.6.1.67). Catalysed by dihydroneopterin triphosphate pyrophosphohydrolase: HUO_06140.
6. Dihydroneopterin phosphate <=> 7,8-Dihydroneopterin. Reaction R04621. No gene is listed for this step.
7. 7,8-Dihydroneopterin <=> 6-(Hydroxymethyl)-7,8-dihydropterin. 7,8-Dihydroneopterin <=> Glycolaldehyde + 6-(Hydroxymethyl)-7,8-dihydropterin (R03504, EC 4.1.2.25). Catalysed by 7,8-dihydroneopterin aldolase/epimerase/oxygenase: HUO_06160.
8. 6-(Hydroxymethyl)-7,8-dihydropterin <=> 6-Hydroxymethyl-7,8-dihydropterin diphosphate. ATP + 6-(Hydroxymethyl)-7,8-dihydropterin <=> AMP + 6-Hydroxymethyl-7,8-dihydropterin diphosphate (R03503, EC 2.7.6.3). Catalysed by 2-amino-4-hydroxy-6-hydroxymethyldihydropteridine diphosphokinase: HUO_06155.
9. From the product of step 7: 6-(Hydroxymethyl)-7,8-dihydropterin <=> Dihydropteroate. 6-(Hydroxymethyl)-7,8-dihydropterin + 4-Aminobenzoate <=> Dihydropteroate + H2O (R03066, EC 2.5.1.15). Catalysed by dihydropteroate synthase: HUO_06145.
10. From the product of step 8: 6-Hydroxymethyl-7,8-dihydropterin diphosphate <=> Dihydropteroate. 6-Hydroxymethyl-7,8-dihydropterin diphosphate + 4-Aminobenzoate <=> Diphosphate + Dihydropteroate (R03067, EC 2.5.1.15). Catalysed by dihydropteroate synthase: HUO_06145.
11. Dihydropteroate <=> Dihydrofolate. ATP + Dihydropteroate + L-Glutamate <=> ADP + Orthophosphate + Dihydrofolate (R02237, EC 6.3.2.12, 6.3.2.17). Catalysed by dihydrofolate synthase / folylpolyglutamate synthase: HUO_06150, HUO_07840.
12. Dihydrofolate <=> Tetrahydrofolate. Tetrahydrofolate + NAD+ <=> Dihydrofolate + NADH + H+ (R00936, EC 1.5.1.3). Catalysed by dihydrofolate reductase: HUO_07330. Alternatively: Tetrahydrofolate + NADP+ <=> Dihydrofolate + NADPH + H+ (R00939, EC 1.5.1.3). Catalysed by dihydrofolate reductase: HUO_07330.

UDP-MurNAc biosynthesis, Fru-6P => UDP-MurNAc (module M00995, complete in this genome):
1. D-Fructose 6-phosphate <=> D-Glucosamine 6-phosphate. L-Glutamine + D-Fructose 6-phosphate <=> L-Glutamate + D-Glucosamine 6-phosphate (R00768, EC 2.6.1.16). Catalysed by glutamine---fructose-6-phosphate transaminase (isomerizing): HUO_09660.
2. D-Glucosamine 6-phosphate <=> alpha-D-Glucosamine 1-phosphate. alpha-D-Glucosamine 1-phosphate <=> D-Glucosamine 6-phosphate (R02060, EC 5.4.2.10). Catalysed by phosphoglucosamine mutase: HUO_08405.
3. alpha-D-Glucosamine 1-phosphate <=> N-Acetyl-alpha-D-glucosamine 1-phosphate. Acetyl-CoA + alpha-D-Glucosamine 1-phosphate <=> CoA + N-Acetyl-alpha-D-glucosamine 1-phosphate (R05332, EC 2.3.1.157). Catalysed by bifunctional UDP-N-acetylglucosamine pyrophosphorylase / glucosamine-1-phosphate N-acetyltransferase: HUO_02090.
4. N-Acetyl-alpha-D-glucosamine 1-phosphate <=> UDP-N-acetyl-alpha-D-glucosamine. UTP + N-Acetyl-alpha-D-glucosamine 1-phosphate <=> Diphosphate + UDP-N-acetyl-alpha-D-glucosamine (R00416, EC 2.7.7.23). Catalysed by bifunctional UDP-N-acetylglucosamine pyrophosphorylase / glucosamine-1-phosphate N-acetyltransferase: HUO_02090.
5. UDP-N-acetyl-alpha-D-glucosamine <=> UDP-N-acetyl-3-(1-carboxyvinyl)-D-glucosamine. Phosphoenolpyruvate + UDP-N-acetyl-alpha-D-glucosamine <=> UDP-N-acetyl-3-(1-carboxyvinyl)-D-glucosamine + Orthophosphate (R00660, EC 2.5.1.7). Catalysed by UDP-N-acetylglucosamine 1-carboxyvinyltransferase: HUO_02155.
6. UDP-N-acetyl-3-(1-carboxyvinyl)-D-glucosamine <=> UDP-N-acetylmuramate. UDP-N-acetylmuramate + NAD+ <=> UDP-N-acetyl-3-(1-carboxyvinyl)-D-glucosamine + NADH + H+ (R03191, EC 1.3.1.98). Catalysed by UDP-N-acetylmuramate dehydrogenase: murB (HUO_08440). Alternatively: UDP-N-acetylmuramate + NADP+ <=> UDP-N-acetyl-3-(1-carboxyvinyl)-D-glucosamine + NADPH + H+ (R03192, EC 1.3.1.98). Catalysed by UDP-N-acetylmuramate dehydrogenase: murB.

Glycolysis, core module involving three-carbon compounds (module M00002, complete in this genome):
1. Glycerone phosphate <=> D-Glyceraldehyde 3-phosphate. D-Glyceraldehyde 3-phosphate <=> Glycerone phosphate (R01015, EC 5.3.1.1). Catalysed by triosephosphate isomerase (TIM): tpiA (HUO_08475).
2. D-Glyceraldehyde 3-phosphate <=> 3-Phospho-D-glyceroyl phosphate. D-Glyceraldehyde 3-phosphate + Orthophosphate + NAD+ <=> 3-Phospho-D-glyceroyl phosphate + NADH + H+ (R01061, EC 1.2.1.12). Catalysed by glyceraldehyde 3-phosphate dehydrogenase (phosphorylating): HUO_08485.
3. 3-Phospho-D-glyceroyl phosphate <=> 3-Phospho-D-glycerate. ATP + 3-Phospho-D-glycerate <=> ADP + 3-Phospho-D-glyceroyl phosphate (R01512, EC 2.7.2.3). Catalysed by phosphoglycerate kinase: HUO_08480.
4. 3-Phospho-D-glycerate <=> 2-Phospho-D-glycerate. 2-Phospho-D-glycerate <=> 3-Phospho-D-glycerate (R01518, EC 5.4.2.11). Catalysed by 2,3-bisphosphoglycerate-dependent phosphoglycerate mutase: gpmA (HUO_01910), HUO_02680.
5. 2-Phospho-D-glycerate <=> Phosphoenolpyruvate. 2-Phospho-D-glycerate <=> Phosphoenolpyruvate + H2O (R00658, EC 4.2.1.11). Catalysed by enolase 1/2/3: HUO_07365.
6. Phosphoenolpyruvate <=> Pyruvate. ATP + Pyruvate <=> ADP + Phosphoenolpyruvate (R00200, EC 2.7.1.40). Catalysed by pyruvate kinase: HUO_06945.

Pentose phosphate pathway, oxidative phase, glucose-6P => ribulose-5P (module M00006, complete in this genome):
1. beta-D-Glucose 6-phosphate <=> D-Glucono-1,5-lactone 6-phosphate. beta-D-Glucose 6-phosphate + NADP+ <=> D-Glucono-1,5-lactone 6-phosphate + NADPH + H+ (R02736, EC 1.1.1.363, 1.1.1.49). Catalysed by glucose-6-phosphate 1-dehydrogenase: HUO_03105. Alternatively: beta-D-Glucose 6-phosphate + NAD+ <=> D-Glucono-1,5-lactone 6-phosphate + NADH + H+ (R10907, EC 1.1.1.363). Catalysed by glucose-6-phosphate 1-dehydrogenase: HUO_03105.
2. D-Glucono-1,5-lactone 6-phosphate <=> 6-Phospho-D-gluconate. D-Glucono-1,5-lactone 6-phosphate + H2O <=> 6-Phospho-D-gluconate (R02035, EC 3.1.1.31). Catalysed by 6-phosphogluconolactonase: HUO_08755.
3. 6-Phospho-D-gluconate <=> D-Ribulose 5-phosphate. 6-Phospho-D-gluconate + NADP+ <=> D-Ribulose 5-phosphate + CO2 + NADPH + H+ (R01528, EC 1.1.1.44). Catalysed by 6-phosphogluconate dehydrogenase: HUO_00820. Alternatively: 6-Phospho-D-gluconate + NAD+ <=> D-Ribulose 5-phosphate + CO2 + NADH + H+ (R10221, EC 1.1.1.343). Catalysed by 6-phosphogluconate dehydrogenase: HUO_00820.

Coenzyme A biosynthesis, pantothenate => CoA (module M00120, complete in this genome):
1. Pantothenate <=> D-4'-Phosphopantothenate. ATP + Pantothenate <=> ADP + D-4'-Phosphopantothenate (R03018, EC 2.7.1.33). Catalysed by type I pantothenate kinase: HUO_09930.
2. D-4'-Phosphopantothenate <=> (R)-4'-Phosphopantothenoyl-L-cysteine. CTP + D-4'-Phosphopantothenate + L-Cysteine <=> CMP + Diphosphate + (R)-4'-Phosphopantothenoyl-L-cysteine (R04231, EC 6.3.2.5). Catalysed by phosphopantothenoylcysteine decarboxylase / phosphopantothenate---cysteine ligase: HUO_07030.
3. (R)-4'-Phosphopantothenoyl-L-cysteine <=> Pantetheine 4'-phosphate. (R)-4'-Phosphopantothenoyl-L-cysteine <=> Pantetheine 4'-phosphate + CO2 (R03269, EC 4.1.1.36). Catalysed by phosphopantothenoylcysteine decarboxylase / phosphopantothenate---cysteine ligase: HUO_07030.
4. Pantetheine 4'-phosphate <=> Dephospho-CoA. ATP + Pantetheine 4'-phosphate <=> Diphosphate + Dephospho-CoA (R03035, EC 2.7.7.3). Catalysed by pantetheine-phosphate adenylyltransferase: HUO_07620.
5. Dephospho-CoA <=> CoA. ATP + Dephospho-CoA <=> ADP + CoA (R00130, EC 2.7.1.24). Catalysed by dephospho-CoA kinase: HUO_04030.

C1-unit interconversion, prokaryotes (module M00140, complete in this genome):
1. Tetrahydrofolate <=> 5,10-Methylenetetrahydrofolate. 5,10-Methylenetetrahydrofolate + Glycine + H2O <=> Tetrahydrofolate + L-Serine (R00945, EC 2.1.2.1). Catalysed by glycine hydroxymethyltransferase: glyA (HUO_02230).
2. 5,10-Methylenetetrahydrofolate <=> 5,10-Methenyltetrahydrofolate. 5,10-Methylenetetrahydrofolate + NADP+ <=> 5,10-Methenyltetrahydrofolate + NADPH (R01220, EC 1.5.1.5). Catalysed by methylenetetrahydrofolate dehydrogenase (NADP+) / methenyltetrahydrofolate cyclohydrolase: HUO_05010, HUO_05020.
3. 5,10-Methenyltetrahydrofolate <=> 10-Formyltetrahydrofolate. 5,10-Methenyltetrahydrofolate + H2O <=> 10-Formyltetrahydrofolate + H+ (R01655, EC 3.5.4.9). Catalysed by methylenetetrahydrofolate dehydrogenase (NADP+) / methenyltetrahydrofolate cyclohydrolase: HUO_05010, HUO_05020.
4. 10-Formyltetrahydrofolate <=> Tetrahydrofolate. Tetrahydrofolate + Formate + ATP <=> ADP + Orthophosphate + 10-Formyltetrahydrofolate (R00943, EC 6.3.4.3). Catalysed by formate--tetrahydrofolate ligase: HUO_04375, HUO_05795.

Galactose degradation, Leloir pathway, galactose => alpha-D-glucose-1P (module M00632, complete in this genome):
1. D-Galactose <=> alpha-D-Galactose (R10619, EC 5.1.3.3). Catalysed by aldose 1-epimerase: HUO_01920, HUO_04540.
2. alpha-D-Galactose <=> alpha-D-Galactose 1-phosphate. ATP + alpha-D-Galactose <=> ADP + alpha-D-Galactose 1-phosphate (R01092, EC 2.7.1.6). Catalysed by galactokinase: HUO_04530.
3. alpha-D-Galactose 1-phosphate + UDP-glucose <=> UDP-alpha-D-galactose + D-Glucose 1-phosphate. UDP-glucose + alpha-D-Galactose 1-phosphate <=> D-Glucose 1-phosphate + UDP-alpha-D-galactose (R00955, EC 2.7.7.12). Catalysed by UDPglucose--hexose-1-phosphate uridylyltransferase: HUO_04535.
4. UDP-alpha-D-galactose <=> UDP-glucose. UDP-glucose <=> UDP-alpha-D-galactose (R00291, EC 5.1.3.2). Catalysed by UDP-glucose 4-epimerase: HUO_04305.

Fatty acid biosynthesis, initiation (module M00082, complete in this genome):
1. Acetyl-CoA <=> Malonyl-CoA. ATP + Acetyl-CoA + HCO3- <=> ADP + Orthophosphate + Malonyl-CoA (R00742, EC 6.4.1.2). Catalysed by acetyl-CoA carboxylase, biotin carboxylase subunit: HUO_00070; acetyl-CoA carboxylase carboxyl transferase subunit alpha: HUO_00060; acetyl-CoA carboxylase carboxyl transferase subunit beta: HUO_00065; acetyl-CoA carboxylase biotin carboxyl carrier protein: HUO_00080.
2. Malonyl-CoA <=> Malonyl-[acyl-carrier protein]. Malonyl-CoA + Acyl-carrier protein <=> CoA + Malonyl-[acyl-carrier protein] (R01626, EC 2.3.1.39). Catalysed by [acyl-carrier-protein] S-malonyltransferase: HUO_00095.
3. From the substrate of step 1: Acetyl-CoA <=> Acetyl-[acyl-carrier protein]. Reaction R01624. No gene is listed for this step.
4. Acetyl-[acyl-carrier protein] + Malonyl-[acyl-carrier protein] <=> Acetoacetyl-[acp]. Reaction R04355 (HUO_00085), as in step 1 of module M00083.
Alternative to steps 3-4: Acetyl-CoA + Malonyl-[acyl-carrier protein] <=> Acetoacetyl-[acp]. Acetyl-CoA + Malonyl-[acyl-carrier protein] <=> Acetoacetyl-[acp] + CoA + CO2 (R10707, EC 2.3.1.180). Catalysed by 3-oxoacyl-[acyl-carrier-protein] synthase III: HUO_00105.

C10-C20 isoprenoid biosynthesis, bacteria (module M00364, complete in this genome):
1. Dimethylallyl diphosphate + Isopentenyl diphosphate <=> Geranyl diphosphate. Dimethylallyl diphosphate + Isopentenyl diphosphate <=> Diphosphate + Geranyl diphosphate (R01658, EC 2.5.1.1). Catalysed by geranylgeranyl diphosphate synthase, type II: HUO_05035.
2. Geranyl diphosphate + Isopentenyl diphosphate <=> trans,trans-Farnesyl diphosphate. Geranyl diphosphate + Isopentenyl diphosphate <=> Diphosphate + trans,trans-Farnesyl diphosphate (R02003, EC 2.5.1.10). Catalysed by geranylgeranyl diphosphate synthase, type II: HUO_05035.
3. trans,trans-Farnesyl diphosphate + Isopentenyl diphosphate <=> Geranylgeranyl diphosphate. trans,trans-Farnesyl diphosphate + Isopentenyl diphosphate <=> Diphosphate + Geranylgeranyl diphosphate (R02061, EC 2.5.1.29). Catalysed by geranylgeranyl diphosphate synthase, type II: HUO_05035.

Cysteine biosynthesis, serine => cysteine (module M00021, complete in this genome):
1. L-Serine <=> O-Acetyl-L-serine. L-Serine + Acetyl-CoA <=> O-Acetyl-L-serine + CoA (R00586, EC 2.3.1.30). Catalysed by serine O-acetyltransferase: HUO_10625; serine O-acetyltransferase: HUO_05475.
2. O-Acetyl-L-serine + Hydrogen sulfide <=> L-Cysteine. O-Acetyl-L-serine + Hydrogen sulfide <=> L-Cysteine + Acetate (R00897, EC 2.5.1.47). Catalysed by cysteine synthase: HUO_05470, HUO_10635.

Phosphate acetyltransferase-acetate kinase pathway, acetyl-CoA => acetate (module M00579, complete in this genome):
1. Acetyl-CoA <=> Acetyl phosphate. Acetyl-CoA + Orthophosphate <=> CoA + Acetyl phosphate (R00230, EC 2.3.1.8). Catalysed by phosphate acetyltransferase: eutD (HUO_08455).
2. Acetyl phosphate <=> Acetate. ATP + Acetate <=> ADP + Acetyl phosphate (R00315, EC 2.7.2.1). Catalysed by acetate kinase: HUO_08270, HUO_09635.

De novo purine biosynthesis, PRPP + glutamine => IMP (module M00048, partly present):
1. 5-Phospho-alpha-D-ribose 1-diphosphate + L-Glutamine <=> 5-Phosphoribosylamine. 5-Phosphoribosylamine + Diphosphate + L-Glutamate <=> L-Glutamine + 5-Phospho-alpha-D-ribose 1-diphosphate + H2O (R01072, EC 2.4.2.14). Catalysed by amidophosphoribosyltransferase: HUO_04410.
2. 5-Phosphoribosylamine <=> 5'-Phosphoribosylglycinamide. ATP + 5-Phosphoribosylamine + Glycine <=> ADP + Orthophosphate + 5'-Phosphoribosylglycinamide (R04144, EC 6.3.4.13). Catalysed by phosphoribosylamine---glycine ligase: HUO_04425.
3. 5'-Phosphoribosylglycinamide <=> 5'-Phosphoribosyl-N-formylglycinamide. Reaction R04325 or R06974. No gene is listed for this step.
4. 5'-Phosphoribosyl-N-formylglycinamide <=> 2-(Formamido)-N1-(5'-phosphoribosyl)acetamidine. ATP + 5'-Phosphoribosyl-N-formylglycinamide + L-Glutamine + H2O <=> ADP + Orthophosphate + 2-(Formamido)-N1-(5'-phosphoribosyl)acetamidine + L-Glutamate (R04463, EC 6.3.5.3). Catalysed by phosphoribosylformylglycinamidine synthase subunit PurS: HUO_04395; phosphoribosylformylglycinamidine synthase subunit PurQ / glutaminase: HUO_04400; phosphoribosylformylglycinamidine synthase subunit PurL: HUO_04405.
5. 2-(Formamido)-N1-(5'-phosphoribosyl)acetamidine <=> Aminoimidazole ribotide. ATP + 2-(Formamido)-N1-(5'-phosphoribosyl)acetamidine <=> ADP + Orthophosphate + Aminoimidazole ribotide (R04208, EC 6.3.3.1). Catalysed by phosphoribosylformylglycinamidine cyclo-ligase: HUO_04415.
6. Aminoimidazole ribotide <=> 5-Carboxyamino-1-(5-phospho-D-ribosyl)imidazole. ATP + Aminoimidazole ribotide + HCO3- <=> ADP + Orthophosphate + 5-Carboxyamino-1-(5-phospho-D-ribosyl)imidazole (R07404, EC 6.3.4.18). Catalysed by 5-(carboxyamino)imidazole ribonucleotide synthase: HUO_04385.
7. 5-Carboxyamino-1-(5-phospho-D-ribosyl)imidazole <=> 1-(5-Phospho-D-ribosyl)-5-amino-4-imidazolecarboxylate (R07405, EC 5.4.99.18). Catalysed by 5-(carboxyamino)imidazole ribonucleotide mutase: HUO_04380.
8. 1-(5-Phospho-D-ribosyl)-5-amino-4-imidazolecarboxylate <=> 1-(5'-Phosphoribosyl)-5-amino-4-(N-succinocarboxamide)-imidazole. ATP + 1-(5-Phospho-D-ribosyl)-5-amino-4-imidazolecarboxylate + L-Aspartate <=> ADP + Orthophosphate + 1-(5'-Phosphoribosyl)-5-amino-4-(N-succinocarboxamide)-imidazole (R04591, EC 6.3.2.6). Catalysed by phosphoribosylaminoimidazole-succinocarboxamide synthase: HUO_04390.
9. 1-(5'-Phosphoribosyl)-5-amino-4-(N-succinocarboxamide)-imidazole <=> 1-(5'-Phosphoribosyl)-5-amino-4-imidazolecarboxamide. 1-(5'-Phosphoribosyl)-5-amino-4-(N-succinocarboxamide)-imidazole <=> Fumarate + 1-(5'-Phosphoribosyl)-5-amino-4-imidazolecarboxamide (R04559, EC 4.3.2.2). Catalysed by adenylosuccinate lyase: HUO_00365.
10. 1-(5'-Phosphoribosyl)-5-amino-4-imidazolecarboxamide <=> 1-(5'-Phosphoribosyl)-5-formamido-4-imidazolecarboxamide. 10-Formyltetrahydrofolate + 1-(5'-Phosphoribosyl)-5-amino-4-imidazolecarboxamide <=> Tetrahydrofolate + 1-(5'-Phosphoribosyl)-5-formamido-4-imidazolecarboxamide (R04560, EC 2.1.2.3). Catalysed by phosphoribosylaminoimidazolecarboxamide formyltransferase / IMP cyclohydrolase: purH (HUO_04420).
11. 1-(5'-Phosphoribosyl)-5-formamido-4-imidazolecarboxamide <=> IMP. IMP + H2O <=> 1-(5'-Phosphoribosyl)-5-formamido-4-imidazolecarboxamide (R01127, EC 3.5.4.10). Catalysed by phosphoribosylaminoimidazolecarboxamide formyltransferase / IMP cyclohydrolase: purH.

Pentose phosphate pathway (Pentose phosphate cycle) (module M00004, partly present):
1. beta-D-Glucose 6-phosphate <=> D-Glucono-1,5-lactone 6-phosphate. Reaction R02736 (HUO_03105), as in step 1 of module M00006. Alternatively: Reaction R10907 (HUO_03105), as in step 1 of module M00006.
2. D-Glucono-1,5-lactone 6-phosphate <=> 6-Phospho-D-gluconate. Reaction R02035 (HUO_08755), as in step 2 of module M00006.
3. 6-Phospho-D-gluconate <=> D-Ribulose 5-phosphate. Reaction R01528 (HUO_00820), as in step 3 of module M00006. Alternatively: Reaction R10221 (HUO_00820), as in step 3 of module M00006.
4. D-Ribulose 5-phosphate <=> D-Xylulose 5-phosphate (R01529, EC 5.1.3.1). Catalysed by ribulose-phosphate 3-epimerase: HUO_05095.
5. From the product of step 3: D-Ribulose 5-phosphate <=> D-Ribose 5-phosphate. D-Ribose 5-phosphate <=> D-Ribulose 5-phosphate (R01056, EC 5.3.1.6). Catalysed by ribose 5-phosphate isomerase A: HUO_09090.
6. D-Ribose 5-phosphate + D-Xylulose 5-phosphate <=> Sedoheptulose 7-phosphate + D-Glyceraldehyde 3-phosphate. Reaction R01641. No gene is listed for this step.
7. Sedoheptulose 7-phosphate + D-Glyceraldehyde 3-phosphate <=> D-Erythrose 4-phosphate + D-Fructose 6-phosphate. Reaction R08575. No gene is listed for this step.
8. D-Erythrose 4-phosphate + D-Xylulose 5-phosphate <=> D-Fructose 6-phosphate + D-Glyceraldehyde 3-phosphate. Reaction R01067. No gene is listed for this step.
9. D-Fructose 6-phosphate <=> alpha-D-Glucose 6-phosphate. alpha-D-Glucose 6-phosphate <=> D-Fructose 6-phosphate (R13199, EC 5.3.1.9). Catalysed by glucose-6-phosphate isomerase: pgi (HUO_08220).
10. alpha-D-Glucose 6-phosphate <=> beta-D-Glucose 6-phosphate (R02739, EC 5.3.1.9). Catalysed by glucose-6-phosphate isomerase: pgi.

Glycolysis (Embden-Meyerhof pathway), glucose => pyruvate (module M00001, partly present):
1. alpha-D-Glucose <=> alpha-D-Glucose 6-phosphate. Reaction R01786 or R02189 or R09085. No gene is listed for this step.
2. alpha-D-Glucose 6-phosphate <=> D-Fructose 6-phosphate. Reaction R13199 (pgi), as in step 9 of module M00004.
3. D-Fructose 6-phosphate <=> D-Fructose 1,6-bisphosphate. ATP + D-Fructose 6-phosphate <=> ADP + D-Fructose 1,6-bisphosphate (R00756, EC 2.7.1.11). Catalysed by 6-phosphofructokinase 1: HUO_06950.
4. D-Fructose 1,6-bisphosphate <=> Glycerone phosphate + D-Glyceraldehyde 3-phosphate (R01068, EC 4.1.2.13). Catalysed by fructose-bisphosphate aldolase, class II: HUO_03665.
5. Glycerone phosphate <=> D-Glyceraldehyde 3-phosphate. Reaction R01015 (tpiA), as in step 1 of module M00002.
6. D-Glyceraldehyde 3-phosphate <=> 3-Phospho-D-glyceroyl phosphate. Reaction R01061 (HUO_08485), as in step 2 of module M00002.
7. 3-Phospho-D-glyceroyl phosphate <=> 3-Phospho-D-glycerate. Reaction R01512 (HUO_08480), as in step 3 of module M00002.
8. 3-Phospho-D-glycerate <=> 2-Phospho-D-glycerate. Reaction R01518 (gpmA, HUO_02680), as in step 4 of module M00002.
9. 2-Phospho-D-glycerate <=> Phosphoenolpyruvate. Reaction R00658 (HUO_07365), as in step 5 of module M00002.
10. Phosphoenolpyruvate <=> Pyruvate. Reaction R00200 (HUO_06945), as in step 6 of module M00002.

Lysine biosynthesis, acetyl-DAP pathway, aspartate => lysine (module M00525, partly present):
1. L-Aspartate <=> 4-Phospho-L-aspartate. Reaction R00480. No gene is listed for this step.
2. 4-Phospho-L-aspartate <=> L-Aspartate 4-semialdehyde. L-Aspartate 4-semialdehyde + Orthophosphate + NADP+ <=> 4-Phospho-L-aspartate + NADPH + H+ (R02291, EC 1.2.1.11). Catalysed by aspartate-semialdehyde dehydrogenase: HUO_07500.
3. L-Aspartate 4-semialdehyde <=> (2S,4S)-4-Hydroxy-2,3,4,5-tetrahydrodipicolinate. L-Aspartate 4-semialdehyde + Pyruvate <=> (2S,4S)-4-Hydroxy-2,3,4,5-tetrahydrodipicolinate + H2O (R10147, EC 4.3.3.7). Catalysed by 4-hydroxy-tetrahydrodipicolinate synthase: HUO_07515.
4. (2S,4S)-4-Hydroxy-2,3,4,5-tetrahydrodipicolinate <=> 2,3,4,5-Tetrahydrodipicolinate. 2,3,4,5-Tetrahydrodipicolinate + NAD+ + H2O <=> (2S,4S)-4-Hydroxy-2,3,4,5-tetrahydrodipicolinate + NADH + H+ (R04198, EC 1.17.1.8). Catalysed by 4-hydroxy-tetrahydrodipicolinate reductase: HUO_07510. Alternatively: 2,3,4,5-Tetrahydrodipicolinate + NADP+ + H2O <=> (2S,4S)-4-Hydroxy-2,3,4,5-tetrahydrodipicolinate + NADPH + H+ (R04199, EC 1.17.1.8). Catalysed by 4-hydroxy-tetrahydrodipicolinate reductase: HUO_07510.
5. 2,3,4,5-Tetrahydrodipicolinate <=> N-Acetyl-L-2-amino-6-oxopimelate. 2,3,4,5-Tetrahydrodipicolinate + Acetyl-CoA + H2O <=> N-Acetyl-L-2-amino-6-oxopimelate + CoA (R04364, EC 2.3.1.89). Catalysed by tetrahydrodipicolinate N-acetyltransferase: HUO_07525.
